One subsystem of output_pathwaytools_HS (PaulineGHG/aucomana), a genome-scale metabolic model of an organism or community that the file does not name: 4 reactions and 3 genes.

1. xyloglucan XXLG oligosaccharide β-galactosidase
   XXLG xyloglucan oligosaccharide + H2O -> XXXG xyloglucan oligosaccharide + Galactose  (cytosol)
   Genes: (CP000802_1_3256) or (CP000802_1_0408)

2. xyloglucan XLXG oligosaccharide β-galactosidase
   XLXG xyloglucan oligosaccharide + H2O -> XXXG xyloglucan oligosaccharide + Galactose  (cytosol)
   Genes: (CP000802_1_3256) or (CP000802_1_0408)

3. xyloglucan XLLG oligosaccharide β-galactosidase
   XLLG xyloglucan oligosaccharide + 2 H2O -> XXXG xyloglucan oligosaccharide + 2 Galactose  (cytosol)
   Genes: (CP000802_1_3256) or (CP000802_1_0408)

4. alpha-xylosidase
   isoprimeverose + H2O -> D-glucopyranose + α-D-xylopyranose  (cytosol)
   Genes: CP000802_1_3868

Subsystem: xyloglucan degradation II (exoglucanase)